A KEGG organism pathway
Organism: Saccharolobus sp. A20 (Prokaryotes > Archaea > Thermoproteota > Saccharolobus)
Derived from the reference map by orthology, which does not show that the pathway is active here.

Reactions
* Sulfate => Adenylyl sulfate. ATP + Sulfate <=> Diphosphate + Adenylyl sulfate (R00529, EC 2.7.7.4). Catalysed by sulfate adenylyltransferase: BFU36_08005.
* 3'-Phosphoadenylyl sulfate => Sulfite. Thioredoxin + 3'-Phosphoadenylyl sulfate <=> Thioredoxin disulfide + Sulfite + Adenosine 3',5'-bisphosphate (R02021, EC 1.8.4.8). Catalysed by phosphoadenosine phosphosulfate reductase: BFU36_08000.
* Links Hydrogen sulfide and Sulfur. Hydrogen sulfide + NAD+ <=> Sulfur + NADH + H+ (R10419, EC 1.8.1.18). Catalysed by CoA-dependent NAD(P)H sulfur oxidoreductase: BFU36_10050.
* Links Hydrogen sulfide and Sulfur. Hydrogen sulfide + NADP+ <=> Sulfur + NADPH + H+ (R10438, EC 1.8.1.18). Catalysed by CoA-dependent NAD(P)H sulfur oxidoreductase: BFU36_10050.

Other genes on the map
* BFU36_07855: quinol oxidase [K16936; EC 1.8.5.2]
* BFU36_07850: quinol oxidase [K16937; EC 1.8.5.2]

This pathway is Sulfur cycle - Saccharolobus sp. A20.
KEGG pathway sula01320
Class: Pathway map

Sulfur is one of the six most common chemical elements CHNOPS that constitute living organisms. This map shows a biogeochemical cycle of sulfur compounds and how different microorganisms are responsible for chemical transformations under different environments including atmospheric, hydrospheric and lithospheric environments. Details of chemical reactions and responsible enzymes are shown in map00920 for Sulfur metabolism. Here chemical transformations are represented by KEGG modules, including sulfur reduction from elemental sulfur to hydrogen sulfide by sulfur-reducing bacteria and archaea, sulfide oxidation from hydrogen sulfide to elemental sulfur by sulfur-oxidizing phototrophs, sulfur oxidataion from thiosulfate to sulfate by sulfur-oxidizing chemotrophs, dissimilatory sulfate reduction by sulfate-reducing bacteria and archaea, and assimilatory sulfate reduction by both prokaryotes and eukaryotes excluding animals.

Modules complete in this genome
* Sulfur reduction, sulfur => sulfide (M00986)
